1587.750 (emmamglass/ProbioticsAndWomensHealth): Galactose metabolism
Organism: Lactobacillus helveticus
15 reactions and 19 genes.
The model file names no subsystems; reactions are grouped by the subsystem or pathway that their identifiers have in BiGG, VMH, KEGG or MetaCyc, so a group may be only a fragment of its pathway.
The model names genes by KEGG entries, such as lhe:lhv_1049. These are probably homologs, not this organism's own genes.

1. CTP:D-Tagatose 6-phosphate 1-phosphotransferase (rxn32803_c), EC 2.7.1.11
   D-Tagatose 6-phosphate + CTP <=> CDP + D-Tagatose 1,6-biphosphate + H+  (cytosol)
   Genes: lhe:lhv_1049

2. ITP:D-Tagatose 6-phosphate 1-phosphotransferase (rxn32571_c), EC 2.7.1.11
   ITP + D-Tagatose 6-phosphate <=> IDP + H+ + D-Tagatose 1,6-biphosphate  (cytosol)
   Genes: lhe:lhv_1049

3. UTP:D-Tagatose 6-phosphate 1-phosphotransferase (rxn32492_c), EC 2.7.1.11
   UTP + D-Tagatose 6-phosphate <=> UDP + H+ + D-Tagatose 1,6-biphosphate  (cytosol)
   Genes: lhe:lhv_1049

4. ATP:D-tagatose-6-phosphate 1-phosphotransferase (rxn33087_c), EC 2.7.1.11, 2.7.1.144, 2.7.1.56
   ATP + D-Tagatose 6-phosphate <=> ADP + H+ + D-Tagatose 1,6-biphosphate  (cytosol)
   Genes: lhe:lhv_1049

5. Lactose galactohydrolase (rxn35560_c), EC 3.2.1.108
   beta-Lactose + H2O <=> beta D-Galactose + ALPHA-D-GLUCOSE  (cytosol)
   Genes: lhl:LBHH_0619 or lrs:PX52LOC_03356 or lhl:LBHH_0618

6. Sucrose Alpha-Glucohydrolase (rxn33488_c), EC 3.2.1.10, 3.2.1.20, 3.2.1.26
   H2O + Sucrose <=> D-Fructose + ALPHA-D-GLUCOSE  (cytosol)
   Genes: lhe:lhv_0152 or lhr:R0052_02220 or lhr:R0052_10545 or lhr:R0052_11290

7. Stachyose Fructohydrolase (rxn33560_c), EC 3.2.1.26
   Stachyose + H2O <=> Manninotriose + D-Fructose  (cytosol)
   Genes: lhr:R0052_02220

8. Raffinose Fructohydrolase (rxn31954_c), EC 3.2.1.26
   Melitose + H2O <=> Melibiose + D-Fructose  (cytosol)
   Genes: lhr:R0052_02220

9. ATP:D-galactose 1-phosphotransferase (rxn34770_c), EC 2.7.1.6
   ATP + Galactose <=> D-Galactose 1-phosphate + ADP + H+  (cytosol)
   Genes: lhl:LBHH_0635

10. UDPglucose:alpha-D-galactose-1-phosphate uridylyltransferase (rxn00701_c), EC 2.7.7.12
   UDP-glucose + D-Galactose 1-phosphate <=> UDP-galactose + Glucose-1-phosphate  (cytosol)
   Genes: lhr:R0052_03875 or cac:CA_C2844

11. 4-epimerase (rxn38829_c), EC 5.1.3.2
   UDP-glucose <=> UDP-galactose  (cytosol)
   Genes: lhe:lhv_1551

12. Protein-N(pai)-phosphohistidine:N-Acetyl-D-galactosamine N(pai)-phosphotransferase (rxn15728_c), EC 2.7.1.69
   N-Acetyl-beta-D-galactosamine + Protein N-pros-phosphohistidine <=> N-Acetyl-D-galactosamine 6-phosphate + Protein histidine  (cytosol)
   Genes: lhr:R0052_02435

13. Protein-N(Pai)-Phosphohistidine:D-Galactosamine N(Pai)-Phosphotransferase (rxn11879_c), EC 2.7.1.69
   D-Chondrosamine + Protein N-pros-phosphohistidine <=> D-Galactosamine 6-phosphate + Protein histidine  (cytosol)
   Genes: lhr:R0052_02435

14. Protein-N(pai)-phosphohistidine:sugar N(pai)-phosphotransferase (rxn06934_c), EC 2.7.1.69
   Dulcose + Protein N-pros-phosphohistidine <=> Galactitol 1-phosphate + Protein histidine  (cytosol)
   Genes: ljo:LJ_0125

15. Protein-N(pai)-phosphohistidine:sugar N(pai)-phosphotransferase (rxn15459_c), EC 2.7.1.69
   beta-Lactose + Protein N-pros-phosphohistidine <=> Lactose-6-phosphate + Protein histidine  (cytosol)
   Genes: eft:M395_00605 or slz:B5P37_02955 or pio:PI20285_00370 or lft:FG051_07130 or csb:CLSA_c41090